Pentose and glucuronate interconversions in Ruminococcus sp. UNK.MGS-30 (metagenomic species pangenome msp_0325)
Subsystem of Gut microbiome atlas model msp_0325, a genome-scale metabolic model of Ruminococcus sp. UNK.MGS-30 (metagenomic species pangenome msp_0325). It holds 12 reactions.
The model file names no subsystems; reactions are grouped by the subsystem or pathway that their identifiers have in BiGG, VMH, KEGG or MetaCyc, so a group may be only a fragment of its pathway.

1. UDPglucose:NAD+ oxidoreductase, EC 1.1.1.22
   H2O + 2 NAD + UDP-glucose => 2 NADH + 3 H+ + UDPglucuronate  (cytosol)

2. D-Xylose ketol-isomerase, EC 5.3.1.5
   Xylose <=> D-Lyxulose  (cytosol)

3. ATP:D-xylulose 5-phosphotransferase, EC 2.7.1.17
   ATP + D-Lyxulose => ADP + D-Xylulose5-phosphate  (cytosol)

4. Xylitol:NAD+ 2-oxidoreductase (D-xylulose-forming), EC 1.1.1.9
   NADH + H+ + D-Lyxulose => NAD + Xylitol  (cytosol)

5. D-arabinitol:NADP+ oxidoreductase, EC 1.1.1.287
   NADPH + H+ + D-Lyxulose => NADP + D-Lyxitol  (cytosol)

6. D-arabinitol:NADP+ oxidoreductase, EC 1.1.1.287
   NADP + D-Lyxitol <=> NADPH + H+ + D-Ribulose  (cytosol)

7. D-Altronate hydro-lyase, EC 4.2.1.7
   D-Altronate => H2O + 2-keto-3-deoxygluconate  (cytosol)

8. 2-Dehydro-3-deoxy-D-gluconate:NAD+ 5-oxidoreductase, EC 1.1.1.125, 1.1.1.127
   NADH + H+ + 2,5-Diketo-3-deoxy-D-gluconate => NAD + 2-keto-3-deoxygluconate  (cytosol)

9. L-Arabinose ketol-isomerase, EC 5.3.1.4
   L-Arabinose <=> L-Ribulose  (cytosol)

10. ATP:L-rhamnulose 1-phosphotransferase, EC 2.7.1.5
   ATP + L-Lyxulose <=> ADP + L-Xylulose 1-phosphate  (cytosol)

11. beta-D-Glucuronoside glucuronosohydrolase, EC 3.2.1.31
   H2O + Glucuronide => Alcohol + Glucuronate  (cytosol)

12. D-Glucuronate ketol-isomerase, EC 5.3.1.12
   Glucuronate <=> D-Fructuronate  (cytosol)